1496.3077.PATRIC.KEGGprot.bhi (csbl/cdifficile_diet_interactions): Glycerophospholipid metabolism
Organism: an organism or community that the file does not name
14 reactions and 21 genes.
The model file names no subsystems; reactions are grouped by the subsystem or pathway that their identifiers have in BiGG, VMH, KEGG or MetaCyc, so a group may be only a fragment of its pathway.
The model names genes by KEGG entries, such as bcf:bcf_13095. These are probably homologs, not this organism's own genes.

1. Glycerophosphodiester phosphodiesterase (Glycerophosphoethanolamine) (rxn29959_c), EC 3.1.4.2, 3.1.4.46
   Glycerophosphoethanolamine + H2O => Aminoethanol + H+ + Glycerol-3-phosphate  (cytosol)
   Genes: bcf:bcf_13095 or cdf:CD630_16660 or cdf:CD630_14020 or mana:MAMMFC1_04217

2. CDPdiacylglycerol:sn-glycerol-3-phosphate 3-phosphatidyltransferase (rxn06045_c), EC 2.7.8.5
   CDP-diacylglycerol + Glycerol-3-phosphate <=> Phosphatidylglycerophosphate + CMP + H+  (cytosol)
   Genes: cdf:CD630_13270 or hru:Halru_2656

3. Phosphatidylglycerophosphate phosphohydrolase (rxn06080_c), EC 3.1.3.27
   H2O + Phosphatidylglycerophosphate <=> Phosphate + Phosphatidylglycerol  (cytosol)
   Genes: pib:BBD41_25135

4. cardiolipin synthase (rxn07267_c), EC 2.7.8.-
   2 Phosphatidylglycerol <=> Glycerol + Cardiolipin  (cytosol)
   Genes: cdf:CD630_34040 or caba:SBC2_45820 or xph:XppCFBP6546_13635 or anr:Ana3638_18280 or cdc:CD196_0205

5. Cdp-Diacylglycerol:Phosphatidylglycerol 3-Phosphatidyltransferase (rxn06081_c), EC 2.7.8.-
   CDP-diacylglycerol + Phosphatidylglycerol <=> Cardiolipin + CMP + H+  (cytosol)
   Genes: cdc:CD196_0441

6. 1.1.1.8-RXN (rxn37873_c), EC 1.1.1.94
   NAD + Glycerol-3-phosphate <=> NADH + H+ + Glycerone-phosphate  (cytosol)
   Genes: pdc:CDIF630_02884

7. Glycerol-3-Phosphate Dehydrogenase (Nad(P)+)-(Nadp) (rxn31786_c), EC 1.1.1.94
   NADP + Glycerol-3-phosphate <=> NADPH + H+ + Glycerone-phosphate  (cytosol)
   Genes: pdc:CDIF630_02884

8. CTP:sn-glycerol-3-phosphate cytidylyltransferase (rxn00621_c), EC 2.7.7.39
   CTP + Glycerol-3-phosphate <=> CDPglycerol + PPi  (cytosol)

9. Ethanolamine Ammonia-Lyase (Acetaldehyde-Forming) (rxn00539_c), EC 4.3.1.7
   Aminoethanol => NH3 + Acetaldehyde  (cytosol)
   Genes: cdc:CD196_1787 or cdf:CD630_19140 or cdf:CD630_19130

10. Phosphatidylethanolamine phosphatidohydrolase (rxn06086_c), EC 3.1.4.4
   H2O + Phosphatidylethanolamine <=> H+ + Aminoethanol + 1,2-diacyl-sn-glycerol 3-phosphate  (cytosol)
   Genes: dex:HWD60_04795

11. CTP:phosphatidate cytidyltransferase (rxn06043_c), EC 2.7.7.41
   CTP + 1,2-diacyl-sn-glycerol 3-phosphate <=> PPi + CDP-diacylglycerol  (cytosol)
   Genes: cdf:CD630_21350

12. Phosphatidylcholine phosphatidohydrolase (rxn05963_c), EC 3.1.4.4
   Lecithin + H2O <=> H+ + Choline + 1,2-diacyl-sn-glycerol 3-phosphate  (cytosol)
   Genes: dex:HWD60_04795

13. Sn-Glycero-3-Phosphocholine Glycerophosphohydrolase (rxn33398_c), EC 3.1.4.2, 3.1.4.46
   Glycerophosphocholine + H2O => Choline + H+ + Glycerol-3-phosphate  (cytosol)
   Genes: bcf:bcf_13095 or cdf:CD630_16660 or cdf:CD630_14020 or mana:MAMMFC1_04217

14. Phsophatidyl-L-serine carboxy-lyase (rxn06090_c), EC 4.1.1.65
   ps_BS + H+ <=> Phosphatidylethanolamine + CO2  (cytosol)
   Genes: lbj:LBJ_1632 or lbl:LBL_1850